Folate Biosynthesis in Photorhabdus laumondii subsp. laumondii TTO1
Subsystem of Photorhabdus_luminescens_subsp._laumondii_TTO1_SEED_model (yw595/SEED), a genome-scale metabolic model of Photorhabdus laumondii subsp. laumondii TTO1. It holds 19 reactions and 15 genes.

1. 2-Amino-4-hydroxy-6-(D-erythro-1,2,3-trihydroxypropyl)-7,8-, EC 4.1.2.25
   Dihydroneopterin <=> Glycolaldehyde + 6-hydroxymethyl dihydropterin  (cytosol)
   Genes: peg.3797

2. ATP:2-amino-4-hydroxy-6-hydroxymethyl-7,8-dihydropteridine, EC 2.7.6.3
   ATP + 6-hydroxymethyl dihydropterin <=> AMP + 2-Amino-4-hydroxy-6-hydroxymethyl-7-8-dihydropteridinediphosphate  (cytosol)
   Genes: (peg.2657) or (peg.836)

3. 2-Amino-4-hydroxy-6-hydroxymethyl-7,8-dihydropteridine-, EC 2.5.1.15
   ABEE + 2-Amino-4-hydroxy-6-hydroxymethyl-7-8-dihydropteridinediphosphate => PPi + Dihydropteroate  (cytosol)
   Genes: peg.4321

4. 2-Amino-4-hydroxy-6-hydroxymethyl-7,8-dihydropteridine:4-, EC 2.5.1.15
   ABEE + 6-hydroxymethyl dihydropterin <=> H2O + Dihydropteroate  (cytosol)
   Genes: peg.4321

5. 7,8-dihydropteroate:L-glutamate ligase (ADP-forming), EC 6.3.2.17
   ATP + L-Glutamate + Dihydropteroate => ADP + Phosphate + H+ + Dihydrofolate  (cytosol)
   Genes: peg.3024

6. 5,6,7,8-Tetrahydrofolate:NADP+ oxidoreductase, EC 1.5.1.3
   NADP + Tetrahydrofolate <=> NADPH + H+ + Dihydrofolate  (cytosol)
   Genes: (peg.2656) or (peg.576)

7. Dihydrofolate:NADP+ oxidoreductase, EC 1.5.1.3
   NADP + Dihydrofolate <=> NADPH + H+ + Folate  (cytosol)
   Genes: (peg.2656) or (peg.576)

8. 2'-Deoxyguanosine 5'-triphosphate pyrophosphohydrolase, EC 3.6.1.19
   H2O + dGTP => PPi + dGMP  (cytosol)
   Genes: peg.871

9. 5,10-Methylenetetrahydrofolate:glycine hydroxymethyltransferase, EC 2.1.2.1
   H2O + Glycine + 5-10-Methylenetetrahydrofolate <=> L-Serine + Tetrahydrofolate  (cytosol)
   Genes: peg.3139

10. Tetrahydrofolate:L-glutamate gamma-ligase (ADP-forming), EC 6.3.2.17
   ATP + L-Glutamate + Tetrahydrofolate => ADP + Phosphate + H+ + THF-L-glutamate  (cytosol)
   Genes: peg.3024

11. XTP pyrophosphohydrolase, EC 3.6.1.19
   H2O + XTP => PPi + XMP  (cytosol)
   Genes: peg.871

12. 5,10-methylenetetrahydrofolate:NADP+ oxidoreductase, EC 1.5.1.5
   NADP + 5-10-Methylenetetrahydrofolate <=> NADPH + 5-10-Methenyltetrahydrofolate  (cytosol)
   Genes: peg.4116

13. chorismate:L-glutamine aminotransferase, EC 2.6.1.85
   L-Glutamine + Chorismate <=> L-Glutamate + ADC  (cytosol)
   Genes: (peg.2324) or (peg.2553) or (peg.370)

14. 4-amino-4-deoxychorismate pyruvate-lyase, EC 4.1.3.38
   ADC => Pyruvate + H+ + ABEE  (cytosol)
   Genes: peg.2688

15. 2'-Deoxyinosine-5'-triphosphate pyrophosphohydrolase, EC 3.6.1.19
   H2O + dITP => PPi + dIMP  (cytosol)
   Genes: peg.871

16. Uridine triphosphate pyrophosphohydrolase, EC 3.6.1.8
   H2O + UTP => PPi + UMP  (cytosol)
   Genes: peg.871

17. dUTP nucleotidohydrolase, EC 3.6.1.23
   H2O + dUTP => PPi + dUMP  (cytosol)
   Genes: (peg.4644) or (peg.871)

18. Guanosine 5'-triphosphate pyrophosphohydrolase, EC 3.6.1.8
   H2O + GTP => PPi + GMP  (cytosol)
   Genes: peg.871

19. Inosine 5'-triphosphate pyrophosphohydrolase, EC 3.6.1.8
   H2O + ITP => PPi + IMP  (cytosol)
   Genes: peg.871

Genes: peg.4321, peg.2688, peg.3797, peg.871, peg.3139, peg.4116, peg.3024, peg.2657, peg.836, peg.2324, peg.2553, peg.370, peg.4644, peg.2656, peg.576